# Sulfur cycle - Catenibacterium mitsuokai
KEGG pathway cmit01320
Organism: Catenibacterium mitsuokai (Prokaryotes > Bacteria > other Bacillota > Catenibacterium)
Derived from the reference map by orthology, which does not show that the pathway is active here.
Class: Pathway map

Sulfur is one of the six most common chemical elements CHNOPS that constitute living organisms. This map shows a biogeochemical cycle of sulfur compounds and how different microorganisms are responsible for chemical transformations under different environments including atmospheric, hydrospheric and lithospheric environments. Details of chemical reactions and responsible enzymes are shown in map00920 for Sulfur metabolism. Here chemical transformations are represented by KEGG modules, including sulfur reduction from elemental sulfur to hydrogen sulfide by sulfur-reducing bacteria and archaea, sulfide oxidation from hydrogen sulfide to elemental sulfur by sulfur-oxidizing phototrophs, sulfur oxidataion from thiosulfate to sulfate by sulfur-oxidizing chemotrophs, dissimilatory sulfate reduction by sulfate-reducing bacteria and archaea, and assimilatory sulfate reduction by both prokaryotes and eukaryotes excluding animals.

## Reactions
Hydrogen sulfide => L-Cysteine. O-Acetyl-L-serine + Hydrogen sulfide <=> L-Cysteine + Acetate (R00897, EC 2.5.1.47). Catalysed by cysteine synthase: cysK (NQ499_01625).

## Modules complete in this genome
Cysteine biosynthesis, serine => cysteine (M00021)
